One subsystem of MGYG000316747.gff (ParkinsonLab/ChickenGIT_modeling), a genome-scale metabolic model of an organism or community that the file does not name: 25 reactions and 8 genes.

reaction | equation | compartment | EC | gene rule | PMID
Ethanol:NAD+ oxidoreductase | NAD + Ethanol ⇌ H+ + NADH + Acetaldehyde | cytosol | 1.1.1.1 | MGYG000316747_2_103519_106179 | -
(2R,3S)-3-methylmalate:NAD+ oxidoreductase | NAD + D-erythro-3-Methylmalate → CO2 + NADH + 2-Oxobutyrate | cytosol | 1.1.1.85 | MGYG000316747_3_74589_73516 | -
Glycerol:NAD+ oxidoreductase | NAD + Glycerol ⇌ H+ + NADH + D-Glyceraldehyde | cytosol | 1.1.1.1 | MGYG000316747_28_17714_16878 or MGYG000316747_2_103519_106179 or MGYG000316747_3_54326_53493 | -
acetyl-CoA:3-methyl-2-oxobutanoate C-acetyltransferase (thioester-hydrolysing, carboxymethyl-forming) | H2O + Acetyl-CoA + 3-Methyl-2-oxobutanoate → H+ + CoA + 2-Isopropylmalate | cytosol | 2.3.3.13, 4.1.3.12 | MGYG000316747_3_67469_69103 | -
2-Isopropylmalate hydro-lyase | 2-Isopropylmalate ⇌ H2O + 2-Isopropylmaleate | cytosol | 4.2.1.33 | MGYG000316747_3_76038_75556 and MGYG000316747_3_77291_76044 | -
3-Isopropylmalate hydro-lyase | 3-Isopropylmalate ⇌ H2O + 2-Isopropylmaleate | cytosol | 4.2.1.33 | MGYG000316747_3_76038_75556 and MGYG000316747_3_77291_76044 | -
3-isopropylmalate dehydratase | 2-Isopropylmalate ⇌ 3-Isopropylmalate | cytosol | 4.2.1.33 | MGYG000316747_3_76038_75556 and MGYG000316747_3_77291_76044 | -
3-Isopropylmalate:NAD+ oxidoreductase | NAD + 3-Isopropylmalate ⇌ H+ + NADH + 2-isopropyl-3-oxosuccinate | cytosol | 1.1.1.85 | MGYG000316747_3_74589_73516 | -
3-isopropylmalate dehydrogenase | NAD + 3-Isopropylmalate → CO2 + NADH + 4MOP | cytosol | 1.1.1.85 | MGYG000316747_3_74589_73516 | -
Retinol:NAD+ oxidoreductase | NAD + Retinol ⇌ H+ + NADH + Retinal | cytosol | 1.1.1.1 | MGYG000316747_2_103519_106179 | -
Propane-1,3-diol:NAD+ 1-oxidoreductase | H+ + NADH + Propanal ⇌ NAD + Optal | cytosol | 1.1.1.1 | MGYG000316747_2_103519_106179 or MGYG000316747_6_27272_26133 | -
Phenylethylalcohol:NAD+ oxidoreductase | NAD + 2-phenylethanol ⇌ H+ + NADH + alpha-Tolualdehyde | cytosol | 1.1.1.1 | MGYG000316747_2_103519_106179 | -
(3S)-3-Methyl-2-oxopentanoate carboxy-lyase | H+ + 3MOP → CO2 + 2-Methylbutanal | cytosol | 4.1.1.72 | - | -
4-Hydroxyphenylethanol:NAD+ oxidoreductase | NAD + Tyrosol ⇌ H+ + NADH + 4-Hydroxyphenylacetaldehyde | cytosol | 1.1.1.1 | MGYG000316747_2_103519_106179 | -
rxn03282 | NAD + 5beta-Cholestane-3alpha,7alpha,26-triol ⇌ H+ + NADH + 3alpha,7alpha-Dihydroxy-5beta-cholestan-26-al | cytosol | 1.1.1.1 | MGYG000316747_2_103519_106179 | -
3,4-Dihydroxyphenylethyleneglycol:NAD+ oxidoreductase | NAD + 3,4-Dihydroxyphenylethyleneglycol ⇌ H+ + NADH + 3,4-Dihydroxymandelaldehyde | cytosol | 1.1.1.1 | MGYG000316747_2_103519_106179 | -
3-Methylbutanol:NAD(P) oxidoreductase | NAD + Isoamyl alcohol ⇌ H+ + NADH + 3-Methylbutanal | cytosol | 1.1.1.1 | MGYG000316747_2_103519_106179 | -
1-hydroxymethylnaphthalene:NAD+ oxidoreductase | NAD + 1-Naphthalenemethanol ⇌ H+ + NADH + 1-Naphthaldehyde | cytosol | 1.1.1.1 | MGYG000316747_2_103519_106179 | -
(2-naphthyl)methanol:NAD+ oxidoreductase | NAD + (2-Naphthyl)methanol ⇌ H+ + NADH + 2-Naphthaldehyde | cytosol | 1.1.1.1 | MGYG000316747_2_103519_106179 | -
Trichloroethanol:NAD+ oxidoreductase | H+ + NADH + Chloral hydrate → H2O + NAD + Trichloroethanol | cytosol | 1.1.1.1 | MGYG000316747_2_103519_106179 | -
alcophosphamide:NAD+ oxidoreductase | H+ + NADH + Aldophosphamide ⇌ NAD + Alcophosphamide | cytosol | 1.1.1.1 | MGYG000316747_2_103519_106179 | -
2-phenyl-1,3-propanediol monocarbamate:NAD+ oxidoreductase | NAD + 2-Phenyl-1,3-propanediol monocarbamate ⇌ H+ + NADH + 3-Carbamoyl-2-phenylpropionaldehyde | cytosol | 1.1.1.1 | MGYG000316747_2_103519_106179 | -
4-hydroxy-5-phenyltetrahydro-1,3-oxazin-2-one:NAD+ oxidoreductase | NAD + 4-Hydroxy-5-phenyltetrahydro-1,3-oxazin-2-one ⇌ H+ + NADH + 5-Phenyl-1,3-oxazinane-2,4-dione | cytosol | 1.1.1.1 | MGYG000316747_2_103519_106179 | -
trans-3-Chloro-2-propene-1-ol:NAD+ oxidoreductase | NAD + trans-3-Chloro-2-propene-1-ol ⇌ H+ + NADH + 3-Chloroallyl aldehyde | cytosol | 1.1.1.1 | MGYG000316747_2_103519_106179 | -
cis-3-Chloro-2-propene-1-ol:NAD+ oxidoreductase | NAD + cis-3-Chloro-2-propene-1-ol ⇌ H+ + NADH + cis-3-Chloroallyl aldehyde | cytosol | 1.1.1.1 | MGYG000316747_2_103519_106179 | -

Subsystem: 3-methylbutanol biosynthesis (engineered)